Cell Envelope Biosynthesis, Cellulose Metabolism in an organism or community that the file does not name
Subsystem of SRR9220106.asm1 (Gibbons-Lab/2021_microbiome_course_data), a genome-scale metabolic model of an organism or community that the file does not name. It holds 3 reactions and 5 genes.
The model file names no subsystems; reactions are grouped by the subsystem or pathway that their identifiers have in BiGG, VMH, KEGG or MetaCyc, so a group may be only a fragment of its pathway.

- H2O [cytosol] + 4 UDPglucose [cytosol] → Cellulose (n=4 repeating units) [periplasm] + 4 H+ [cytosol] + 4 UDP [cytosol]. Cellulose synthase  UDP forming, encoded by k141_562_10 and k141_562_7 and k141_562_8.
- Cellulose (n=4 repeating units) + H2O → 2 Cellobiose in the periplasm. Endo 1 4 D glucanase cellolose, encoded by k141_562_9.
- Cellobiose + H2O → 2 D-Glucose in the periplasm. Beta glucosidase  periplasmic, encoded by k141_590_450.